Inositol phosphate metabolism in an organism or community that the file does not name
Subsystem of Model Exported from COBRA Toolbox (emilpaulitz/PCM), a genome-scale metabolic model of an organism or community that the file does not name. It holds 6 reactions and 3 genes.

1. 1D-myo-inositol-3-phosphate lyase (isomerizing) (R07324), EC 5.5.1.4
   D-Glucose 6-phosphate + 0.44804 prot_standard -> 1D-myo-Inositol 3-phosphate  (chloroplast)

2. 1D-myo-inositol 3-phosphate phosphohydrolase (R01187_EXP_1), EC 3.1.3.25
   H2O, water + 1D-myo-Inositol 3-phosphate + 0.0419206 prot_Q94F00 -> Orthophosphate + 2 H+, proton + myo-Inositol  (chloroplast)
   Genes: At1g31190
   Note: Imported from aragem model, gpr from Uniprot

3. ATP:1D-myo-inositol 3-phosphotransferase; (R07279), EC 2.7.1.64
   Adenosine 5-triphosphate + H+, proton + myo-Inositol + 0.44804 prot_standard -> Adenosine 5-diphosphate + 1D-myo-Inositol 3-phosphate  (chloroplast)
   Note: Evidence and GPR from Uniprot or BRENDA

4. 1D-myo-inositol 3-phosphate phosphohydrolase (R01187_EXP_2), EC 3.1.3.25
   H2O, water + 1D-myo-Inositol 3-phosphate + 0.03963 prot_Q6NPM8 -> Orthophosphate + 2 H+, proton + myo-Inositol  (chloroplast)
   Genes: At4g39120
   Note: Imported from aragem model, gpr from Uniprot

5. D-glyceraldehyde-3-phosphate aldose-ketose-isomerase (R01015), EC 5.3.1.1
   Glyceraldehyde 3-phosphate + 0.00227585 prot_G00616 -> glycerone phosphate  (chloroplast)
   Genes: ATAre_6_2G20960

6. D-glyceraldehyde-3-phosphate aldose-ketose-isomerase (reversible) (R01015_REV), EC 5.3.1.1
   glycerone phosphate + 0.00710571 prot_G00616 -> Glyceraldehyde 3-phosphate  (chloroplast)
   Genes: ATAre_6_2G20960